A KEGG organism pathway
Organism: Streptomyces sp. RPA4-2 (Prokaryotes > Bacteria > Actinomycetota > Streptomyces)
Projected from a reference pathway through KEGG orthologs, so not all of it need apply to this organism.

## Reaction sequence 1
(1) beta-D-Glucose 6-phosphate => D-Glucono-1,5-lactone 6-phosphate. beta-D-Glucose 6-phosphate + NADP+ <=> D-Glucono-1,5-lactone 6-phosphate + NADPH + H+ (R02736, EC 1.1.1.363, 1.1.1.49). Catalysed by glucose-6-phosphate 1-dehydrogenase: zwf (HEP85_10770), zwf (HEP85_32715). Alternatively: beta-D-Glucose 6-phosphate + NAD+ <=> D-Glucono-1,5-lactone 6-phosphate + NADH + H+ (R10907, EC 1.1.1.363). Catalysed by glucose-6-phosphate 1-dehydrogenase: zwf.
(2) D-Glucono-1,5-lactone 6-phosphate => 6-Phospho-D-gluconate. D-Glucono-1,5-lactone 6-phosphate + H2O <=> 6-Phospho-D-gluconate (R02035, EC 3.1.1.31). Catalysed by 6-phosphogluconolactonase: pgl (HEP85_10780); 6-phosphogluconolactonase: HEP85_35290.
(3) 6-Phospho-D-gluconate => D-Ribulose 5-phosphate. 6-Phospho-D-gluconate + NADP+ <=> D-Ribulose 5-phosphate + CO2 + NADPH + H+ (R01528, EC 1.1.1.44). Catalysed by 6-phosphogluconate dehydrogenase: gnd (HEP85_20925), gnd (HEP85_32700), gndA (HEP85_33880). Alternatively: 6-Phospho-D-gluconate + NAD+ <=> D-Ribulose 5-phosphate + CO2 + NADH + H+ (R10221, EC 1.1.1.343). Catalysed by 6-phosphogluconate dehydrogenase: gnd, gndA.
(4) D-Ribulose 5-phosphate <=> D-Xylulose 5-phosphate (R01529, EC 5.1.3.1). Catalysed by ribulose-phosphate 3-epimerase: rpe (HEP85_08080).
(5) From the product of step 3: D-Ribulose 5-phosphate <=> D-Ribose 5-phosphate. D-Ribose 5-phosphate <=> D-Ribulose 5-phosphate (R01056, EC 5.3.1.6). Catalysed by ribose 5-phosphate isomerase B: HEP85_14525, HEP85_33685.
(6) D-Ribose 5-phosphate + D-Xylulose 5-phosphate <=> Sedoheptulose 7-phosphate + D-Glyceraldehyde 3-phosphate. Sedoheptulose 7-phosphate + D-Glyceraldehyde 3-phosphate <=> D-Ribose 5-phosphate + D-Xylulose 5-phosphate (R01641, EC 2.2.1.1). Catalysed by transketolase: tkt (HEP85_02670), tkt (HEP85_10760), tkt (HEP85_32725), HEP85_33530.
(7) Sedoheptulose 7-phosphate + D-Glyceraldehyde 3-phosphate <=> D-Erythrose 4-phosphate + D-Fructose 6-phosphate (R08575, EC 2.2.1.2). Catalysed by transaldolase: tal (HEP85_10765), tal (HEP85_32720).
(8) D-Erythrose 4-phosphate + D-Xylulose 5-phosphate <=> D-Fructose 6-phosphate + D-Glyceraldehyde 3-phosphate. D-Fructose 6-phosphate + D-Glyceraldehyde 3-phosphate <=> D-Erythrose 4-phosphate + D-Xylulose 5-phosphate (R01067, EC 2.2.1.1). Catalysed by transketolase: tkt, HEP85_33530.
(9) D-Fructose 6-phosphate <=> alpha-D-Glucose 6-phosphate. alpha-D-Glucose 6-phosphate <=> D-Fructose 6-phosphate (R13199, EC 5.3.1.9). Catalysed by glucose-6-phosphate isomerase: pgi (HEP85_10785), pgi (HEP85_32705).
(10) alpha-D-Glucose 6-phosphate <=> beta-D-Glucose 6-phosphate (R02739, EC 5.3.1.9). Catalysed by glucose-6-phosphate isomerase: pgi.

## Reaction sequence 2 (genes listed for only part of it)
(1) D-Ribulose 5-phosphate + Formaldehyde <=> D-arabino-Hex-3-ulose 6-phosphate. Reaction R05338. No gene is listed for this step.
(2) D-arabino-Hex-3-ulose 6-phosphate <=> D-Fructose 6-phosphate. Reaction R05339. No gene is listed for this step.
(3) D-Fructose 6-phosphate => D-Fructose 1,6-bisphosphate. ATP + D-Fructose 6-phosphate <=> ADP + D-Fructose 1,6-bisphosphate (R00756, EC 2.7.1.11). Catalysed by ATP-dependent phosphofructokinase / diphosphate-dependent phosphofructokinase: HEP85_06880, HEP85_11870, HEP85_27635.
(4) D-Fructose 1,6-bisphosphate <=> D-Glyceraldehyde 3-phosphate. D-Fructose 1,6-bisphosphate <=> Glycerone phosphate + D-Glyceraldehyde 3-phosphate (R01068, EC 4.1.2.13). Catalysed by fructose-bisphosphate aldolase, class II: HEP85_05600, fbaA (HEP85_22040).

## Further reactions
  2-Dehydro-3-deoxy-6-phospho-D-gluconate <=> D-Glyceraldehyde 3-phosphate + Pyruvate (R05605, EC 4.1.2.14). Catalysed by 2-dehydro-3-deoxyphosphogluconate aldolase / (4S)-4-hydroxy-2-oxoglutarate aldolase: eda (HEP85_12770), HEP85_34770.
  D-Ribose 5-phosphate <=> 5-Phospho-alpha-D-ribose 1-diphosphate. ATP + D-Ribose 5-phosphate <=> AMP + 5-Phospho-alpha-D-ribose 1-diphosphate (R01049, EC 2.7.6.1). Catalysed by ribose-phosphate pyrophosphokinase: HEP85_17295, HEP85_35600.
  2-Dehydro-3-deoxy-D-gluconate => 2-Dehydro-3-deoxy-6-phospho-D-gluconate. ATP + 2-Dehydro-3-deoxy-D-gluconate <=> ADP + 2-Dehydro-3-deoxy-6-phospho-D-gluconate (R01541, EC 2.7.1.45). Catalysed by 2-dehydro-3-deoxygluconokinase: HEP85_25530, HEP85_34780.
  D-Xylulose 5-phosphate => D-Glyceraldehyde 3-phosphate. D-Xylulose 5-phosphate + Orthophosphate <=> Acetyl phosphate + D-Glyceraldehyde 3-phosphate + H2O (R01621, EC 4.1.2.9). Catalysed by xylulose-5-phosphate/fructose-6-phosphate phosphoketolase: HEP85_06140.
  D-Fructose 6-phosphate <=> D-Fructose 1,6-bisphosphate. Diphosphate + D-Fructose 6-phosphate <=> Orthophosphate + D-Fructose 1,6-bisphosphate (R00764, EC 2.7.1.90). Catalysed by ATP-dependent phosphofructokinase / diphosphate-dependent phosphofructokinase: HEP85_06880, HEP85_11870, HEP85_27635.
  D-Fructose 1,6-bisphosphate => D-Fructose 6-phosphate. D-Fructose 1,6-bisphosphate + H2O <=> D-Fructose 6-phosphate + Orthophosphate (R00762, EC 3.1.3.11). Catalysed by fructose-1,6-bisphosphatase II: glpX (HEP85_25830).
  alpha-D-Glucose 6-phosphate <=> beta-D-Fructose 6-phosphate (R02740, EC 5.3.1.9). Catalysed by glucose-6-phosphate isomerase: pgi.
  D-Gluconic acid => 6-Phospho-D-gluconate. ATP + D-Gluconic acid <=> ADP + 6-Phospho-D-gluconate (R01737, EC 2.7.1.12). Catalysed by gluconokinase: HEP85_09235, HEP85_32430.
  D-Ribose <=> D-Ribose 5-phosphate. ATP + D-Ribose <=> ADP + D-Ribose 5-phosphate (R01051, EC 2.7.1.15). Catalysed by ribokinase: rbsK (HEP85_11420), HEP85_15265.
  beta-D-Glucose <=> D-Glucono-1,5-lactone. beta-D-Glucose + NAD+ <=> D-Glucono-1,5-lactone + NADH + H+ (R01520, EC 1.1.1.47). Catalysed by glucose 1-dehydrogenase: HEP85_32425.
  beta-D-Glucose <=> D-Glucono-1,5-lactone. beta-D-Glucose + NADP+ <=> D-Glucono-1,5-lactone + NADPH + H+ (R01521, EC 1.1.1.47). Catalysed by glucose 1-dehydrogenase: HEP85_32425.
  2-Deoxy-D-ribose 5-phosphate <=> D-Glyceraldehyde 3-phosphate. 2-Deoxy-D-ribose 5-phosphate <=> D-Glyceraldehyde 3-phosphate + Acetaldehyde (R01066, EC 4.1.2.4). Catalysed by deoxyribose-phosphate aldolase: deoC (HEP85_25105).
  Deoxyribose <=> 2-Deoxy-D-ribose 5-phosphate. 2-Deoxy-D-ribose 5-phosphate + ADP <=> Deoxyribose + ATP (R02750, EC 2.7.1.15). Catalysed by ribokinase: rbsK, HEP85_15265.

## Compounds on the reference map, across all species
Pyruvate; D-Glucose; D-Fructose 6-phosphate; D-Ribose 5-phosphate; D-Glyceraldehyde 3-phosphate; 5-Phospho-alpha-D-ribose 1-diphosphate; D-Ribose; 3-Phospho-D-glycerate; D-Glucono-1,5-lactone; D-Ribulose 5-phosphate; 2-Dehydro-3-deoxy-D-gluconate; beta-D-Glucose; D-Xylulose 5-phosphate; D-Gluconic acid; D-Glycerate; D-Erythrose 4-phosphate; 6-Phospho-D-gluconate; D-Fructose 1,6-bisphosphate; D-Glyceraldehyde; alpha-D-Ribose 1-phosphate; 2-Phospho-D-glycerate; alpha-D-Glucose 6-phosphate; 2-Deoxy-D-ribose 1-phosphate; 2-Deoxy-D-ribose 5-phosphate; D-Ribose 1,5-bisphosphate; beta-D-Glucose 6-phosphate; D-Ribulose 1,5-bisphosphate; 6-Phospho-2-dehydro-D-gluconate; D-Glucono-1,5-lactone 6-phosphate; Deoxyribose; Sedoheptulose; 2-Amino-2-deoxy-D-gluconate; 2-Dehydro-3-deoxy-6-phospho-D-gluconate; Sedoheptulose 7-phosphate; D-arabino-Hex-3-ulose 6-phosphate; 2-Keto-D-gluconic acid; D-Glucosaminate-6-phosphate

Name of this pathway: Pentose phosphate pathway - Streptomyces sp. RPA4-2
KEGG pathway srpz00030
Class: Metabolism > Carbohydrate metabolism

The pentose phosphate pathway is a process of glucose turnover that produces NADPH as reducing equivalents and pentoses as essential parts of nucleotides. There are two different phases in the pathway. One is irreversible oxidative phase in which glucose-6P is converted to ribulose-5P by oxidative decarboxylation, and NADPH is generated. The other is reversible non-oxidative phase in which phosphorylated sugars are interconverted to generate xylulose-5P, ribulose-5P, and ribose-5P. Phosphoribosyl pyrophosphate (PRPP) formed from ribose-5P is an activated compound used in the biosynthesis of histidine and purine/pyrimidine nucleotides. This pathway map also shows the Entner-Doudoroff pathway where 6-P-gluconate is dehydrated and then cleaved into pyruvate and glyceraldehyde-3P.

## Modules complete in this genome
  Pentose phosphate pathway (Pentose phosphate cycle) (M00004)
  PRPP biosynthesis, ribose-5P => PRPP (M00005)
  Pentose phosphate pathway, oxidative phase, glucose-6P => ribulose-5P (M00006)
  Pentose phosphate pathway, non-oxidative phase, fructose-6P => ribose-5P (M00007)

## Related pathways
  Glycolysis / Gluconeogenesis; Pentose and glucuronate interconversions; Galactose metabolism; Purine metabolism; Pyrimidine metabolism; Histidine metabolism; Glyoxylate and dicarboxylate metabolism; Vitamin B6 metabolism
